Transport, ER in Komagataella phaffii GS115
Subsystem of P. pastoris model iMT1026 v3 (ymorningrock/ferulic-acid-tolerance), a genome-scale metabolic model of Komagataella phaffii GS115. It holds 39 reactions.

reaction | equation | compartment | EC | gene rule | PMID
Glucose transport into ER | D-Glucose [cytosol] <=> D-Glucose [endoplasmic Reticulum] | several | - | - | -
(GlcNAc)2(Man)5(PP-Dol)1 Transport, ER | (alpha-D-Mannosyl)4-beta-D-mannosyl-diacetylchitobiosyldiphosphodolichol [cytosol] <=> (alpha-D-Mannosyl)4-beta-D-mannosyl-diacetylchitobiosyldiphosphodolichol [endoplasmic Reticulum] | several | - | - | -
mannose efflux from endoplasmic reticulum | D-Mannose [endoplasmic Reticulum] => D-Mannose [cytosol] | several | - | - | -
Sphingosine transport, ER | sphingosine 1-phosphate [cytosol] <=> sphingosine 1-phosphate [endoplasmic Reticulum] | several | - | - | -
NADH transport into ER | NADH [cytosol] <=> NADH [endoplasmic Reticulum] | several | - | - | -
NAD transport into ER | NAD+ [cytosol] <=> NAD+ [endoplasmic Reticulum] | several | - | - | -
NADPH transport into ER | NADPH [cytosol] <=> NADPH [endoplasmic Reticulum] | several | - | - | -
NADP transport into ER | NADP [cytosol] <=> NADP [endoplasmic Reticulum] | several | - | - | -
D-glucosaminylphosphatidylinositol flipping to ER | D-glucosaminylphosphatidylinositol [cytosol] => D-glucosaminylphosphatidylinositol [endoplasmic Reticulum] | several | - | - | -
Diacylglycerol transport into ER | 1,2-Diacylglycerol, yeast-specific [cytosol] <=> 1,2-Diacylglycerol, yeast-specific [endoplasmic Reticulum] | several | - | - | -
Phosphatidylethanolamine transport into ER | phosphatidylethanolamine, yeast-specific [cytosol] <=> phosphatidylethanolamine, yeast-specific [endoplasmic Reticulum] | several | - | - | -
Phosphatidate transport into ER | Phosphatidate, yeast-specific [cytosol] <=> Phosphatidate, yeast-specific [endoplasmic Reticulum] | several | - | - | -
Dolichol transport, ER | Dolichol [cytosol] <=> Dolichol [endoplasmic Reticulum] | several | - | - | -
dolichol phosphate endoplasmic reticular transport via proton symport | H+ [cytosol] + Dolichyl phosphate [cytosol] <=> Dolichyl phosphate [endoplasmic Reticulum] + H+ [endoplasmic Reticulum] | several | - | - | -
mannan endoplasmic reticulum transport via diffusion | Mannan [cytosol] <=> Mannan [endoplasmic Reticulum] | several | - | - | -
Pytosphingosine 1-phosphate transport into ER | Phytosphingosine 1-phosphate [cytosol] => Phytosphingosine 1-phosphate [endoplasmic Reticulum] | several | - | - | -
sph1p transport | Sphinganine 1-phosphate [cytosol] => Sphinganine 1-phosphate [endoplasmic Reticulum] | several | - | - | -
Ergosterol transport, ER | Ergosterol [endoplasmic Reticulum] <=> Ergosterol [cytosol] | several | - | - | -
Ergosta-5,6,22,24,(28)-tetraen-3beta-ol endoplamic reticular transport | Ergosta-5,7,22,24,(28)-tetraen-3beta-ol [cytosol] <=> Ergosta-5,7,22,24,(28)-tetraen-3beta-ol [endoplasmic Reticulum] | several | - | - | -
H2O endoplasmic reticulum transport | H2O [cytosol] <=> H2O [endoplasmic Reticulum] | several | - | - | -
O2  transport, endoplasmic reticulum | Oxygen [cytosol] <=> Oxygen [endoplasmic Reticulum] | several | - | - | -
Squalene-2,3-epoxide endoplamic reticular transport | (S)-2,3-Epoxysqualene [endoplasmic Reticulum] <=> (S)-2,3-Epoxysqualene [cytosol] | several | - | - | -
squalene endoplamic reticular transport | Squalene [cytosol] <=> Squalene [endoplasmic Reticulum] | several | - | - | -
COA transporter, endoplasmic reticulum | CoA [endoplasmic Reticulum] <=> CoA [cytosol] | several | - | - | -
Palmitoyl-CoA transport | Palmitoyl-CoA [cytosol] <=> Palmitoyl-CoA [endoplasmic Reticulum] | several | - | - | -
Acetate transport into ER | Acetate [endoplasmic Reticulum] <=> Acetate [cytosol] | several | - | - | -
phosphate ER transport via symport | Phosphate [endoplasmic Reticulum] + H+ [endoplasmic Reticulum] <=> H+ [cytosol] + Phosphate [cytosol] | several | - | - | -
ATP transport into ER via diffusion | ATP [cytosol] <=> ATP [endoplasmic Reticulum] | several | - | - | -
ADP transport into ER via diffusion | ADP [cytosol] <=> ADP [endoplasmic Reticulum] | several | - | - | -
Phosphatidylinositol transport into ER | phosphatidyl-1D-myo-inositol, yeast-specific [endoplasmic Reticulum] <=> phosphatidyl-1D-myo-inositol, yeast-specific [cytosol] | several | - | - | -
CDP tranport into peroxisomes via diffusion | CDP [endoplasmic Reticulum] <=> CDP [cytosol] | several | - | - | -
UDP-D-glucose transport to ER | UDP-glucose [cytosol] <=> UDP-glucose [endoplasmic Reticulum] | several | - | - | -
CTP transport into ER via diffusion | CTP [cytosol] <=> CTP [endoplasmic Reticulum] | several | - | - | -
ADP-ATP ER transport | ATP [cytosol] + ADP [endoplasmic Reticulum] <=> ADP [cytosol] + ATP [endoplasmic Reticulum] | several | - | - | -
GDP-D-Mannose transport into ER | GDP-D-mannose [cytosol] <=> GDP-D-mannose [endoplasmic Reticulum] | several | - | - | -
h2o2 transport (diffusion) | H2O2 [endoplasmic Reticulum] <=> H2O2 [cytosol] | several | - | - | -
L-Cystine ER transport | L-Cystine [endoplasmic Reticulum] <=> L-Cystine [cytosol] | several | - | - | -
UMP transport | UMP [endoplasmic Reticulum] => UMP [cytosol] | several | - | - | -
H+ transport to ER | H+ [cytosol] <=> H+ [endoplasmic Reticulum] | several | - | - | -